# Polyketide sugar unit biosynthesis - Streptococcus agalactiae ILRI005
KEGG pathway sagi00523
Organism: Streptococcus agalactiae ILRI005 (Prokaryotes > Bacteria > Bacilli > Streptococcus)
Genes are placed on KEGG's reference pathway by orthology. The organism may not use every step.
Class: Metabolism > Metabolism of terpenoids and polyketides

dTDP-L-Rha biosynthesis, Glc-1P => dTDP-L-Rha (module M00793, complete in this genome)
1. D-Glucose 1-phosphate => dTDP-glucose. dTTP + D-Glucose 1-phosphate <=> Diphosphate + dTDP-glucose (R02328, EC 2.7.7.24). Catalysed by glucose-1-phosphate thymidylyltransferase: MSA_13260.
2. dTDP-glucose => dTDP-4-oxo-6-deoxy-D-glucose. dTDP-glucose <=> dTDP-4-oxo-6-deoxy-D-glucose + H2O (R06513, EC 4.2.1.46). Catalysed by dTDP-glucose 4,6-dehydratase: MSA_13240.
3. dTDP-4-oxo-6-deoxy-D-glucose <=> dTDP-4-dehydro-beta-L-rhamnose (R06514, EC 5.1.3.13). Catalysed by dTDP-4-dehydrorhamnose 3,5-epimerase: MSA_13250.
4. dTDP-4-dehydro-beta-L-rhamnose => dTDP-L-rhamnose. dTDP-L-rhamnose + NADP+ <=> dTDP-4-dehydro-beta-L-rhamnose + NADPH + H+ (R02777, EC 1.1.1.133). Catalysed by dTDP-4-dehydrorhamnose reductase: MSA_15490.

Modules complete in this genome
* dTDP-L-Rha biosynthesis, Glc-1P => dTDP-L-Rha (M00793)
